Degradation of aromatic compounds - Pleurodeles waltl (Iberian ribbed newt)
KEGG pathway pwl01220
Organism: Pleurodeles waltl (Iberian ribbed newt) (Eukaryotes > Animals > Amphibians > Caudata)
The steps and any description are KEGG's general ones. This genome's genes are matched to them by orthology.
Class: Pathway map

Reactions
  epsilon-Caprolactone => 6-Hydroxyhexanoic acid. epsilon-Caprolactone + H2O <=> 6-Hydroxyhexanoic acid (R03751, EC 3.1.1.17). Catalysed by gluconolactonase: RGN (138250003).
  6-Hydroxyhexanoic acid => Adipate semialdehyde. 6-Hydroxyhexanoic acid + NADP+ <=> Adipate semialdehyde + NADPH + H+ (R05231, EC 1.1.1.2). Catalysed by alcohol dehydrogenase (NADP+): 138265190, AKR1A1 (138293579).
  1-Hydroxymethylnaphthalene => 1-Naphthaldehyde. 1-Hydroxymethylnaphthalene + NAD+ <=> 1-Naphthaldehyde + NADH + H+ (R06917, EC 1.1.1.1). Catalysed by S-(hydroxymethyl)glutathione dehydrogenase / alcohol dehydrogenase: 138299780.
  (2-Naphthyl)methanol => 2-Naphthaldehyde. (2-Naphthyl)methanol + NAD+ <=> 2-Naphthaldehyde + NADH + H+ (R06927, EC 1.1.1.1). Catalysed by S-(hydroxymethyl)glutathione dehydrogenase / alcohol dehydrogenase: 138299780.
